Nucleotide Salvage Pathway in Zymomonas mobilis subsp. mobilis ZM4 = ATCC 31821
Subsystem of Zm_model_may_06_anaerobic_GF_2026_isobutanol (nnguyen3/Zmobilis-OptKnock), a genome-scale metabolic model of Zymomonas mobilis subsp. mobilis ZM4 = ATCC 31821. It holds 114 reactions and 57 genes.

- H2O + GTP → H+ + Diphosphate + GMP in the cytosol. Nucleoside triphosphate pyrophosphorylase (gtp) (EC 3.6.1.-, 3.6.1.8, 3.6.1.9), encoded by ZMO1_ZMO1095 or ZMO1_ZMO1562 or ZMO1_ZMO0013.
- GMP + H2O → Phosphate + Guanosine in the cytosol. 5'-nucleotidase (GMP) (EC 3.1.3.5), encoded by ZMO1_ZMO0985.
- ATP + Guanosine → H+ + ADP + GMP in the cytosol. Guanosine kinase (EC 2.7.1.73), encoded by ZMO1_ZMO1895.
- ATP + GMP ⇌ ADP + GDP in the cytosol. Guanylate kinase (GMP:ATP) (EC 2.7.4.8), encoded by ZMO1_ZMO0433 and ZMO1_ZMO1384.
- Phosphate + Guanosine ⇌ Alpha-D-Ribose 1-phosphate + Guanine in the cytosol. Purine-nucleoside phosphorylase (Guanosine) (EC 2.4.2.1, 2.4.2.15), no gene assigned.
- H+ + Guanine + H2O → Xanthine + Ammonium in the cytosol. Guanine deaminase (EC 3.5.4.3), encoded by ZMO1_ZMO0939.
- Guanine + 5-Phospho-alpha-D-ribose 1-diphosphate → Diphosphate + GMP in the cytosol. Guanine phosphoribosyltransferase (EC 2.4.2.22, 2.4.2.7, 2.4.2.8), encoded by ZMO1_ZMO1658.
- Phosphate + Deoxyguanosine ⇌ Guanine + 2-Deoxy-D-ribose 1-phosphate in the cytosol. Purine-nucleoside phosphorylase (Deoxyguanosine) (EC 2.4.2.1, 2.4.2.4), no gene assigned.
- Deoxyuridine + Phosphate ⇌ Uracil + 2-Deoxy-D-ribose 1-phosphate in the cytosol. Deoxyuridine phosphorylase (EC 2.4.2.1, 2.4.2.2, 2.4.2.3), no gene assigned.
- Uracil + 5-Phospho-alpha-D-ribose 1-diphosphate → UMP + Diphosphate in the cytosol. Uracil phosphoribosyltransferase (EC 2.4.2.9), no gene assigned.
- UMP + H2O → Phosphate + Uridine in the cytosol. 5'-nucleotidase (UMP) (EC 3.1.3.5), encoded by ZMO1_ZMO0985.
- Phosphate + Uridine ⇌ Alpha-D-Ribose 1-phosphate + Uracil in the cytosol. Pyrimidine-nucleoside phosphorylase (uracil) (EC 2.4.2.2, 2.4.2.3), no gene assigned.
- Phosphate + Adenosine ⇌ Alpha-D-Ribose 1-phosphate + Adenine in the cytosol. Purine-nucleoside phosphorylase (Adenosine) (EC 2.4.2.1), no gene assigned.
- 5-Phospho-alpha-D-ribose 1-diphosphate + Adenine → Diphosphate + AMP in the cytosol. Adenine phosphoribosyltransferase (EC 2.4.2.7, 2.4.2.8), encoded by ZMO1_ZMO1707.
- H+ + H2O + Adenine → Ammonium + Hypoxanthine in the cytosol. Adenine deaminase (EC 3.5.4.2), encoded by ZMO1_ZMO0971.
- 5-Phospho-alpha-D-ribose 1-diphosphate + Hypoxanthine → IMP + Diphosphate in the cytosol. Hypoxanthine phosphoribosyltransferase (Hypoxanthine) (EC 2.4.2.8), no gene assigned.
- IMP + H2O → Phosphate + Inosine in the cytosol. 5'-nucleotidase (IMP) (EC 3.1.3.5, 3.1.3.99), encoded by ZMO1_ZMO0985.
- ATP + Inosine → H+ + IMP + ADP in the cytosol. Insosine kinase (EC 2.7.1.73), encoded by ZMO1_ZMO1895.
- Inosine + H2O → D-Ribose + Hypoxanthine in the cytosol. Inosine hydrolase (EC 3.2.2.1, 3.2.2.2, 3.2.2.8), no gene assigned.
- NAD+ + H2O + Hypoxanthine → H+ + Xanthine + NADH in the cytosol. Hypoxanthine dehydrogenase (EC 1.17.1.4), no gene assigned.
- NAD+ + 5,6-dihydrouracil ⇌ H+ + Uracil + NADH in the cytosol. Dihydrouracil dehydrogenase (NAD) (EC 1.3.1.1), encoded by ZMO1_ZMO1116.
- UMP + ATP ⇌ ADP + UDP in the cytosol. UMP kinase (EC 2.7.4.14, 2.7.4.22, 2.7.4.4), encoded by ZMO1_ZMO1797 or ZMO1_ZMO1154.
- H2O + GTP → Inorganic triphosphate + Guanosine in the cytosol. Nucleoside triphosphate tripolyhydrolase, encoded by ZMO1_ZMO0842 or ZMO1_ZMO1485.
- ADP + Reduced thioredoxin → DADP + Oxidized thioredoxin + H2O in the cytosol. Ribonucleoside-diphosphate reductase (ADP) (EC 1.17.4.1), encoded by ZMO1_ZMO0443 and ZMO1_ZMO1039.
- DADP + ATP ⇌ ADP + DATP in the cytosol. Nucleoside-diphosphate kinase (ATP:dADP) (EC 2.7.4.6), encoded by ZMO1_ZMO0538.
- DATP + H2O → H+ + Diphosphate + DAMP in the cytosol. Nucleoside triphosphate pyrophosphorylase (datp) (EC 3.6.1.19, 3.6.1.9), encoded by ZMO1_ZMO1095.
- H2O + DAMP → Phosphate + Deoxyadenosine in the cytosol. 5'-nucleotidase (dAMP) (EC 3.1.3.5, 3.1.3.89), encoded by ZMO1_ZMO0985.
- H+ + Deoxyadenosine + H2O → Ammonium + Deoxyinosine in the cytosol. Deoxyadenosine deaminase (EC 3.5.4.4), encoded by ZMO1_ZMO0971.
- ATP + DAMP ⇌ DADP + ADP in the cytosol. Deoxyadenylate kinase (EC 2.7.4.11, 2.7.4.13, 2.7.4.3), encoded by ZMO1_ZMO0538.
- Reduced thioredoxin + UDP → DUDP + Oxidized thioredoxin + H2O in the cytosol. Ribonucleoside-diphosphate reductase (UDP) (EC 1.17.4.1), encoded by ZMO1_ZMO0443 and ZMO1_ZMO1039.
- DUDP + ATP ⇌ DUTP + ADP in the cytosol. Nucleoside-diphosphate kinase (ATP:dUDP) (EC 2.7.4.6), encoded by ZMO1_ZMO0538.
- DUTP + H2O → H+ + Diphosphate + DUMP in the cytosol. DUTP diphosphatase (EC 3.6.1.-, 3.6.1.23, 3.6.1.9), encoded by ZMO1_ZMO1191.
- 5,10-Methylenetetrahydrofolate + DUMP → DTMP + 7,8-Dihydrofolate in the cytosol. Thymidylate synthase (EC 2.1.1.45), encoded by ZMO1_ZMO1755.
- DTMP + H2O → Phosphate + Thymidine in the cytosol. 5'-nucleotidase (dTMP) (EC 3.1.3.35, 3.1.3.5, 3.1.3.89), encoded by ZMO1_ZMO0985.
- Thymidine + ATP → H+ + ADP + DTMP in the cytosol. Thymidine kinase (ATP:thymidine) (EC 2.7.1.145, 2.7.1.21), encoded by ZMO1_ZMO1090 or ZMO1_ZMO1317.
- ATP + DTMP ⇌ ADP + DTDP in the cytosol. DTMP kinase (EC 2.7.4.12, 2.7.4.13, 2.7.4.9), encoded by ZMO1_ZMO1090.
- ATP + DTDP ⇌ ADP + DTTP in the cytosol. Nucleoside-diphosphate kinase (ATP:dTDP) (EC 2.7.4.6), encoded by ZMO1_ZMO0538.
- DTTP + H2O → H+ + DTMP + Diphosphate in the cytosol. Nucleoside triphosphate pyrophosphorylase (dttp) (EC 3.6.1.19, 3.6.1.9), encoded by ZMO1_ZMO1095.
- Phosphoenolpyruvate + H+ + DTDP → DTTP + Pyruvate in the cytosol. RE2954, encoded by ZMO1_ZMO0152.
- H2O + DUMP → Deoxyuridine + Phosphate in the cytosol. 5'-nucleotidase (dUMP) (EC 3.1.3.5, 3.1.3.89), encoded by ZMO1_ZMO0985.
- Deoxyuridine + ATP → H+ + ADP + DUMP in the cytosol. Deoxyuridine kinase (ATP:Deoxyuridine) (EC 2.7.1.145, 2.7.1.21), encoded by ZMO1_ZMO0552.
- ITP + AMP ⇌ ADP + IDP in the cytosol. Adentylate kinase (ITP), encoded by ZMO1_ZMO0538.
- H2O + CMP → Cytidine + Phosphate in the cytosol. 5'-nucleotidase (CMP) (EC 3.1.3.5, 3.1.3.91), encoded by ZMO1_ZMO0985.
- H+ + Cytidine + H2O → Ammonium + Uridine in the cytosol. Cytidine deaminase (EC 3.5.4.5), encoded by ZMO1_ZMO0864.
- H2O + AMP → Phosphate + Adenosine in the cytosol. 5'-nucleotidase (AMP) (EC 3.1.3.5), encoded by ZMO1_ZMO0985.
- H+ + Adenosine + H2O → Ammonium + Inosine in the cytosol. Adenosine deaminase (EC 3.5.4.4), encoded by ZMO1_ZMO0971.
- ATP + Adenosine → H+ + ADP + AMP in the cytosol. Adenosine kinase (EC 2.7.1.20, 2.7.1.74), encoded by ZMO1_ZMO0538.
- ATP + AMP ⇌ 2 ADP in the cytosol. Adenylate kinase (EC 2.7.4.3), encoded by ZMO1_ZMO0538.
- ATP + UDP ⇌ ADP + UTP in the cytosol. Nucleoside-diphosphate kinase (ATP:UDP) (EC 2.7.4.6), encoded by ZMO1_ZMO0538.
- UTP + H2O → H+ + UMP + Diphosphate in the cytosol. Nucleoside triphosphate pyrophosphorylase (utp) (EC 3.6.1.8, 3.6.1.9), encoded by ZMO1_ZMO1095.
- 2 Flavodoxin reduced + 2 H+ + UTP → DUTP + H2O + 2 Flavodoxin semi oxidized in the cytosol. Ribonucleoside-triphosphate reductase (UTP) (flavodoxin), encoded by (ZMO1_ZMO0180 and ZMO1_ZMO1851 and ZMO1_ZMO1753 and ZMO1_ZMO1025) or (ZMO1_ZMO1851 and ZMO1_ZMO1850 and ZMO1_ZMO1753) or (ZMO1_ZMO1851 and ZMO1_ZMO1025).
- ATP + GDP ⇌ ADP + GTP in the cytosol. Nucleoside-diphosphate kinase (ATP:GDP) (EC 2.7.4.6), encoded by ZMO1_ZMO0538.
- ADPribose + H2O → Alpha-D-Ribose 5-phosphate + 2 H+ + AMP in the cytosol. ADPribose diphosphatase (EC 3.6.1.13), encoded by ZMO1_ZMO1041.
- ATP + H2O → H+ + Diphosphate + AMP in the cytosol. Nucleoside triphosphate pyrophosphorylase (atp) (EC 3.6.1.8, 3.6.1.9), encoded by ZMO1_ZMO1095.
- H+ + H2O + Cytosine → Ammonium + Uracil in the cytosol. Cytosine deaminase (EC 3.5.4.1), encoded by ZMO1_ZMO0296 or ZMO1_ZMO0476.
- H+ + ATP + Nicotinate D-ribonucleotide ⇌ Diphosphate + Deamino-NAD+ in the cytosol. Nicotinate-nucleotide adenylyltransferase (EC 2.7.7.1, 2.7.7.18), encoded by ZMO1_ZMO0854 or ZMO1_ZMO1662.
- ATP → Diphosphate + CAMP in the cytosol. Adenylate cyclase (EC 4.6.1.1), encoded by ZMO1_ZMO0480.
- H2O + CAMP → H+ + AMP in the cytosol. 3',5'-cyclic-nucleotide phosphodiesterase (EC 3.1.4.17, 3.1.4.53), encoded by ZMO1_ZMO0401 or ZMO1_ZMO1055 or ZMO1_ZMO1487.
- H2O + GTP → H+ + Phosphate + GDP in the cytosol. Nucleoside-triphosphatase (GTP) (EC 3.6.1.15, 3.6.1.5, 3.6.5.1), encoded by (ZMO1_ZMO0207 or ZMO1_ZMO0348 or ZMO1_ZMO1471 or ZMO1_ZMO1627) and ZMO1_ZMO1384.
- GTP + AMP ⇌ ADP + GDP in the cytosol. Adentylate kinase (GTP) (EC 2.7.4.10, 2.7.4.4), encoded by ZMO1_ZMO0538.
- H2O + GTP → H+ + GDP + Phosphate in the periplasm. Nucleoside-triphosphatase (GTP) (periplasm) (EC 3.6.1.15, 3.6.1.5, 3.6.5.1), encoded by ZMO1_ZMO0061.
- ATP + CMP ⇌ ADP + CDP in the cytosol. Cytidylate kinase (CMP) (EC 2.7.4.14, 2.7.4.25), encoded by ZMO1_ZMO1797.
- Reduced thioredoxin + CDP → Oxidized thioredoxin + H2O + DCDP in the cytosol. Ribonucleoside-diphosphate reductase (CDP) (EC 1.17.4.1), encoded by ZMO1_ZMO1039 and ZMO1_ZMO0443.
- ATP + DCDP ⇌ ADP + DCTP in the cytosol. Nucleoside-diphosphate kinase (ATP:dCDP) (EC 2.7.4.6), encoded by ZMO1_ZMO0538.
- DCTP + H2O → H+ + Diphosphate + DCMP in the cytosol. Nucleoside triphosphate pyrophosphorylase (dctp) (EC 3.6.1.12, 3.6.1.65, 3.6.1.9), encoded by ZMO1_ZMO1095.
- ATP + DCMP ⇌ ADP + DCDP in the cytosol. Cytidylate kinase (dCMP) (EC 2.7.4.13, 2.7.4.14, 2.7.4.25), encoded by ZMO1_ZMO1797.
- DCMP + H2O → Phosphate + Deoxycytidine in the cytosol. 5'-nucleotidase (dCMP) (EC 3.1.3.5, 3.1.3.89), encoded by ZMO1_ZMO0985.
- H+ + Deoxycytidine + H2O → Deoxyuridine + Ammonium in the cytosol. Deoxycytidine deaminase (EC 3.5.4.5), encoded by ZMO1_ZMO0864.
- H+ + DCTP + H2O → DUTP + Ammonium in the cytosol. DCTP deaminase (EC 3.5.4.13), encoded by ZMO1_ZMOp33x018.
- ATP + CDP ⇌ CTP + ADP in the cytosol. Nucleoside-diphosphate kinase (ATP:CDP) (EC 2.7.4.6), encoded by ZMO1_ZMO0538.
- CTP + H2O → H+ + Diphosphate + CMP in the cytosol. Nucleoside triphosphate pyrophosphorylase (ctp) (EC 3.6.1.65, 3.6.1.8, 3.6.1.9), encoded by ZMO1_ZMO1095.
- CTP + H2O → H+ + Phosphate + CDP in the cytosol. Nucleoside-triphosphatase (CTP) (EC 3.6.1.15, 3.6.1.5), encoded by ZMO1_ZMO1627.
- Glutaredoxin (reduced) + CDP → H2O + DCDP + Glutaredoxin (oxidized) in the cytosol. Ribonucleoside-diphosphate reductase (CDP) (glutaredoxin), encoded by (ZMO1_ZMO1873 and ZMO1_ZMO0443 and ZMO1_ZMO1039) or (ZMO1_ZMO0753 and ZMO1_ZMO1039 and ZMO1_ZMO0443) or (ZMO1_ZMO1039 and ZMO1_ZMO0443 and ZMO1_ZMO0573).
- Phosphoenolpyruvate + H+ + CDP → CTP + Pyruvate in the cytosol. Pyruvate kinase(4) (EC 2.7.1.40), encoded by ZMO1_ZMO0152.
- 2 Flavodoxin reduced + 2 H+ + CTP → DCTP + H2O + 2 Flavodoxin semi oxidized in the cytosol. Ribonucleoside-triphosphate reductase (CTP) (flavodoxin), encoded by (ZMO1_ZMO0180 and ZMO1_ZMO1851 and ZMO1_ZMO1753 and ZMO1_ZMO1025) or (ZMO1_ZMO1851 and ZMO1_ZMO1850 and ZMO1_ZMO1753) or (ZMO1_ZMO1851 and ZMO1_ZMO1025).
- Glutaredoxin (reduced) + UDP → DUDP + H2O + Glutaredoxin (oxidized) in the cytosol. Ribonucleoside-diphosphate reductase (UDP) (glutaredoxin), encoded by (ZMO1_ZMO1873 and ZMO1_ZMO0443 and ZMO1_ZMO1039) or (ZMO1_ZMO0753 and ZMO1_ZMO1039 and ZMO1_ZMO0443) or (ZMO1_ZMO1039 and ZMO1_ZMO0443 and ZMO1_ZMO0573).
- ADP + Glutaredoxin (reduced) → DADP + H2O + Glutaredoxin (oxidized) in the cytosol. Ribonucleoside-diphosphate reductase (ADP) (glutaredoxin), encoded by (ZMO1_ZMO1873 and ZMO1_ZMO0443 and ZMO1_ZMO1039) or (ZMO1_ZMO0753 and ZMO1_ZMO1039 and ZMO1_ZMO0443) or (ZMO1_ZMO1039 and ZMO1_ZMO0443 and ZMO1_ZMO0573).
- Glutaredoxin (reduced) + GDP → DGDP + H2O + Glutaredoxin (oxidized) in the cytosol. Ribonucleoside-diphosphate reductase (GDP) (glutaredoxin), encoded by (ZMO1_ZMO1873 and ZMO1_ZMO0443 and ZMO1_ZMO1039) or (ZMO1_ZMO0753 and ZMO1_ZMO1039 and ZMO1_ZMO0443) or (ZMO1_ZMO1039 and ZMO1_ZMO0443 and ZMO1_ZMO0573).
- DGDP + ATP ⇌ ADP + DGTP in the cytosol. Nucleoside-diphosphate kinase (ATP:dGDP) (EC 2.7.4.6), encoded by ZMO1_ZMO0538.
- H2O + DGTP → H+ + Diphosphate + DGMP in the cytosol. Nucleoside triphosphate pyrophosphorylase (dgtp) (EC 3.6.1.-, 3.6.1.19, 3.6.1.9), encoded by ZMO1_ZMO1095 or ZMO1_ZMO0013.
- ATP + DGMP ⇌ ADP + DGDP in the cytosol. Deoxyguanylate kinase (dGMP:ATP) (EC 2.7.4.12, 2.7.4.13, 2.7.4.8), encoded by ZMO1_ZMO0433.
- DGMP + H2O → Phosphate + Deoxyguanosine in the cytosol. 5'-nucleotidase (dGMP) (EC 3.1.3.5, 3.1.3.89), encoded by ZMO1_ZMO0985.
- H2O + DGTP → Inorganic triphosphate + Deoxyguanosine in the cytosol. Nucleoside triphosphate tripolyhydrolase (EC 3.1.5.1), encoded by ZMO1_ZMO0842 or ZMO1_ZMO1485.
- H2O + 2',3'-Cyclic UMP → H+ + 3 UMP in the periplasm. 2',3'-cyclic-nucleotide phosphodiesterase (UMP) (periplasm) (EC 3.1.4.16), no gene assigned.
- H2O + 3 UMP → Uridine + Phosphate in the periplasm. 3'-nucleotidase (UMP) (periplasm) (EC 3.1.3.6), encoded by ZMO1_ZMO0985.
- H2O + 2',3'-Cyclic GMP → H+ + Guanosine 3 phosphate in the periplasm. 2',3'-cyclic-nucleotide phosphodiesterase (GMP) (periplasm) (EC 3.1.4.16), no gene assigned.
- H2O + Guanosine 3 phosphate → Guanosine + Phosphate in the periplasm. 3'-nucleotidase (GMP) (periplasm) (EC 3.1.3.6), encoded by ZMO1_ZMO0985.
- H2O + DTMP → Thymidine + Phosphate in the periplasm. 5'-nucleotidase (dTMP) (EC 3.1.3.35, 3.1.3.5, 3.1.3.89), no gene assigned.
- H2O + AMP → Adenosine + Phosphate in the periplasm. 5'-nucleotidase (AMP) (EC 3.1.3.5), no gene assigned.
- H2O + GMP → Guanosine + Phosphate in the periplasm. 5'-nucleotidase (GMP) (EC 3.1.3.5), no gene assigned.
- H2O + ITP → H+ + IMP + Diphosphate in the cytosol. Nucleoside triphosphate pyrophosphorylase (itp) (EC 3.6.1.-, 3.6.1.8, 3.6.1.9), encoded by ZMO1_ZMO0013.
- DITP(4-) + H2O → H+ + DIMP C10H12N4O7P + Diphosphate in the cytosol. Nucleoside triphosphate pyrophosphorylase (ditp) (EC 3.6.1.-, 3.6.1.66), encoded by ZMO1_ZMO0013.
- DIMP C10H12N4O7P + H2O → Phosphate + Deoxyinosine in the cytosol. 5'-nucleotidase (dIMP), encoded by ZMO1_ZMO0985.
- XTP + H2O → H+ + Diphosphate + Xanthosine 5'-phosphate in the cytosol. Nucleoside triphosphate pyrophosphorylase (xtp) (EC 3.6.1.-, 3.6.1.66), encoded by ZMO1_ZMO0013.
- Xanthosine 5'-phosphate + H2O → Xanthosine + Phosphate in the cytosol. 5'-nucleotidase (XMP) (EC 3.1.3.5), encoded by ZMO1_ZMO0985.
- H2O + 3 CMP → Cytidine + Phosphate in the periplasm. 3'-nucleotidase (CMP) (periplasm) (EC 3.1.3.6), encoded by ZMO1_ZMO0985.
- H2O + 2',3'-Cyclic AMP → H+ + 3 AMP in the periplasm. 2',3'-cyclic-nucleotide phosphodiesterase (AMP) (periplasm) (EC 3.1.4.16), encoded by ZMO1_ZMO0985.
- H2O + 3 AMP → Adenosine + Phosphate in the periplasm. 3'-nucleotidase (AMP) (periplasm) (EC 3.1.3.6), encoded by ZMO1_ZMO0985.
- GDP + Reduced thioredoxin → DGDP + Oxidized thioredoxin + H2O in the cytosol. Ribonucleoside-diphosphate reductase (GDP) (EC 1.17.4.1), encoded by ZMO1_ZMO1039 and ZMO1_ZMO0443.
- H2O + ITP → H+ + Phosphate + IDP in the cytosol. Nucleoside-triphosphatase (ITP) (EC 3.6.1, 3.6.1.5), encoded by ZMO1_ZMO1627 or ZMO1_ZMO0207.
- H2O + 3',5'-Cyclic GMP → H+ + GMP in the cytosol. 3',5'-cyclic-nucleotide phosphodiesterase (EC 3.1.4.17, 3.1.4.35), encoded by ZMO1_ZMO0401 or ZMO1_ZMO1055 or ZMO1_ZMO1487.
- XTP + H2O → H+ + Phosphate + XDP in the cytosol. Nucleoside-triphosphatase (XTP) (EC 3.6.1), encoded by ZMO1_ZMO0013.
- DITP(4-) + H2O → H+ + Phosphate + DIDP; 2'-deoxyinosine-5'-diphosphate(3-) in the cytosol. Nucleoside-triphosphatase (dITP), encoded by ZMO1_ZMO0013.
- 2 GTP → Cyclic diguanosine monophosphate + 2 Diphosphate in the cytosol. Diguanylate cyclase, encoded by ZMO1_ZMO0401.
- 5-Phosphoguanylyl(3->5)guanosine + H2O → H+ + 2 GMP in the cytosol. Linear diguanylate phosphodiesterase, encoded by ZMO1_ZMO0401 or ZMO1_ZMO1055.
- 2 Flavodoxin reduced + 2 H+ + ATP → DATP + H2O + 2 Flavodoxin semi oxidized in the cytosol. Ribonucleoside-triphosphate reductase (ATP) (flavodoxin), encoded by (ZMO1_ZMO0180 and ZMO1_ZMO1851 and ZMO1_ZMO1753 and ZMO1_ZMO1025) or (ZMO1_ZMO1851 and ZMO1_ZMO1850 and ZMO1_ZMO1753) or (ZMO1_ZMO1851 and ZMO1_ZMO1025).
- 2 Flavodoxin reduced + 2 H+ + GTP → H2O + 2 Flavodoxin semi oxidized + DGTP in the cytosol. Ribonucleoside-triphosphate reductase (GTP) (flavodoxin), encoded by (ZMO1_ZMO0180 and ZMO1_ZMO1851 and ZMO1_ZMO1753 and ZMO1_ZMO1025) or (ZMO1_ZMO1851 and ZMO1_ZMO1850 and ZMO1_ZMO1753) or (ZMO1_ZMO1851 and ZMO1_ZMO1025).
- Ureidoacrylate peracid + H2O → H+ + Carbamate + Peroxyaminoacrylate in the cytosol. Peroxyureidoacrylate hydrolase (EC 3.5.1.110), encoded by ZMO1_ZMO0758 or ZMO1_ZMO1887.
- NADH + Peroxyaminoacrylate → NAD+ + H2O + 3-Aminoacrylate in the cytosol. Peroxyaminoacrylate reductase, encoded by ZMO1_ZMO1947.
- H+ + H2O + 3-Aminoacrylate → Ammonium + Malonate semialdehyde in the cytosol. 3-aminoacrylate hydrolase (EC 3.5.1.-), encoded by ZMO1_ZMO0053.
- H+ + Malonate semialdehyde + NADPH → NADP+ + 3-Hydroxypropanoate in the cytosol. Malonic semialdehyde reductase (EC 1.1.1.-, 1.1.1.298), encoded by ZMO1_ZMO0226 or ZMO1_ZMO1576 or ZMO1_ZMOp33x016.
- H+ + 2 ATP → Diphosphate + P1,P4-Bis(5'-adenosyl) tetraphosphate in the cytosol. Ap4A synthetase (EC 2.7.7), encoded by ZMO1_ZMO0715.
- Phosphoenolpyruvate + H+ + UDP → UTP + Pyruvate in the cytosol. Pyruvate kinase(2) (EC 2.7.1.40), encoded by ZMO1_ZMO0152.
- Phosphoenolpyruvate + H+ + GDP → GTP + Pyruvate in the cytosol. Pyruvate kinase(3) (EC 2.7.1.40), encoded by ZMO1_ZMO0152.